Glycolysis / Gluconeogenesis - Listeria monocytogenes SLCC2479 (serotype 3c)
KEGG pathway lmoy00010
Organism: Listeria monocytogenes SLCC2479 (serotype 3c) (Prokaryotes > Bacteria > Bacilli > Listeria)
Projected from a reference pathway through KEGG orthologs, so not all of it need apply to this organism.
Class: Metabolism > Carbohydrate metabolism

[Glycolysis (Embden-Meyerhof pathway), glucose => pyruvate (module M00001, complete in this genome)]
Step 1: alpha-D-Glucose => alpha-D-Glucose 6-phosphate. ATP + alpha-D-Glucose <=> ADP + alpha-D-Glucose 6-phosphate (R01786, EC 2.7.1.2). Catalysed by glucokinase: glcK (LMOSLCC2479_1399).
Step 2: alpha-D-Glucose 6-phosphate <=> D-Fructose 6-phosphate (R13199, EC 5.3.1.9). Catalysed by glucose-6-phosphate isomerase: pgi (LMOSLCC2479_2428).
Step 3: D-Fructose 6-phosphate => D-Fructose 1,6-bisphosphate. ATP + D-Fructose 6-phosphate <=> ADP + D-Fructose 1,6-bisphosphate (R00756, EC 2.7.1.11). Catalysed by 6-phosphofructokinase 1: pfk (LMOSLCC2479_1633).
Step 4: D-Fructose 1,6-bisphosphate <=> Glycerone phosphate + D-Glyceraldehyde 3-phosphate (R01068, EC 4.1.2.13). Catalysed by fructose-bisphosphate aldolase, class II: LMOSLCC2479_0359, LMOSLCC2479_2198, LMOSLCC2479_2199.
Step 5: Glycerone phosphate <=> D-Glyceraldehyde 3-phosphate. D-Glyceraldehyde 3-phosphate <=> Glycerone phosphate (R01015, EC 5.3.1.1). Catalysed by triosephosphate isomerase (TIM): tpiA-1 (LMOSLCC2479_0346), tpi (LMOSLCC2479_2518).
Step 6: D-Glyceraldehyde 3-phosphate <=> 3-Phospho-D-glyceroyl phosphate. D-Glyceraldehyde 3-phosphate + Orthophosphate + NAD+ <=> 3-Phospho-D-glyceroyl phosphate + NADH + H+ (R01061, EC 1.2.1.12). Catalysed by glyceraldehyde 3-phosphate dehydrogenase (phosphorylating): gap (LMOSLCC2479_2520).
Step 7: 3-Phospho-D-glyceroyl phosphate <=> 3-Phospho-D-glycerate. ATP + 3-Phospho-D-glycerate <=> ADP + 3-Phospho-D-glyceroyl phosphate (R01512, EC 2.7.2.3). Catalysed by phosphoglycerate kinase: pgk (LMOSLCC2479_2519).
Step 8: 3-Phospho-D-glycerate <=> 2-Phospho-D-glycerate. 2-Phospho-D-glycerate <=> 3-Phospho-D-glycerate (R01518, EC 5.4.2.11, 5.4.2.12). Catalysed by 2,3-bisphosphoglycerate-dependent phosphoglycerate mutase: gpm (LMOSLCC2479_2270); 2,3-bisphosphoglycerate-independent phosphoglycerate mutase: pgm (LMOSLCC2479_2517).
Step 9: 2-Phospho-D-glycerate <=> Phosphoenolpyruvate. 2-Phospho-D-glycerate <=> Phosphoenolpyruvate + H2O (R00658, EC 4.2.1.11). Catalysed by enolase 1/2/3: eno (LMOSLCC2479_2516).
Step 10: Phosphoenolpyruvate => Pyruvate. ATP + Pyruvate <=> ADP + Phosphoenolpyruvate (R00200, EC 2.7.1.40). Catalysed by pyruvate kinase: pyk (LMOSLCC2479_1632).

[Pyruvate oxidation, pyruvate => acetyl-CoA (module M00307, complete in this genome)]
Step 1: Pyruvate + Thiamin diphosphate => 2-(alpha-Hydroxyethyl)thiamine diphosphate. Pyruvate + Thiamin diphosphate <=> 2-(alpha-Hydroxyethyl)thiamine diphosphate + CO2 (R00014, EC 1.2.4.1). Catalysed by pyruvate dehydrogenase E1 component subunit alpha: pdhA (LMOSLCC2479_1065); pyruvate dehydrogenase E1 component subunit beta: pdhB (LMOSLCC2479_1066).
Step 2: 2-(alpha-Hydroxyethyl)thiamine diphosphate + Enzyme N6-(lipoyl)lysine <=> [Dihydrolipoyllysine-residue acetyltransferase] S-acetyldihydrolipoyllysine + Thiamin diphosphate (R03270, EC 1.2.4.1). Catalysed by pyruvate dehydrogenase E1 component subunit alpha: pdhA; pyruvate dehydrogenase E1 component subunit beta: pdhB.
Step 3: [Dihydrolipoyllysine-residue acetyltransferase] S-acetyldihydrolipoyllysine <=> Acetyl-CoA + Enzyme N6-(dihydrolipoyl)lysine. Acetyl-CoA + Enzyme N6-(dihydrolipoyl)lysine <=> CoA + [Dihydrolipoyllysine-residue acetyltransferase] S-acetyldihydrolipoyllysine (R02569, EC 2.3.1.12). Catalysed by pyruvate dehydrogenase E2 component (dihydrolipoyllysine-residue acetyltransferase): pdhC (LMOSLCC2479_1067).
  Alternative to steps 1-3: Pyruvate => Acetyl-CoA. Pyruvate + CoA + NAD+ <=> Acetyl-CoA + CO2 + NADH + H+ (R00209, EC 1.2.1.104). Catalysed by pyruvate dehydrogenase E1 component subunit alpha: pdhA; pyruvate dehydrogenase E1 component subunit beta: pdhB; dihydrolipoyl dehydrogenase: LMOSLCC2479_1431, pdhD (LMOSLCC2479_1068); pyruvate dehydrogenase E2 component (dihydrolipoyllysine-residue acetyltransferase): pdhC. Alternatively: 2 Reduced ferredoxin + Acetyl-CoA + CO2 + 2 H+ <=> 2 Oxidized ferredoxin + Pyruvate + CoA (R01196, EC 1.2.7.1). Catalysed by pyruvate-ferredoxin/flavodoxin oxidoreductase: LMOSLCC2479_0837. Alternatively: Pyruvate + CoA + Oxidized flavodoxin <=> Acetyl-CoA + CO2 + Reduced flavodoxin (R10866, EC 1.2.8.1). Catalysed by pyruvate-ferredoxin/flavodoxin oxidoreductase: LMOSLCC2479_0837.
Step 4: Enzyme N6-(dihydrolipoyl)lysine <=> Enzyme N6-(lipoyl)lysine. Enzyme N6-(dihydrolipoyl)lysine + NAD+ <=> Enzyme N6-(lipoyl)lysine + NADH + H+ (R07618, EC 1.8.1.4). Catalysed by dihydrolipoyl dehydrogenase: LMOSLCC2479_1431, pdhD.

[Further reactions]
  D-Fructose 1,6-bisphosphate => D-Fructose 6-phosphate. D-Fructose 1,6-bisphosphate + H2O <=> D-Fructose 6-phosphate + Orthophosphate (R00762, EC 3.1.3.11). Catalysed by fructose-1,6-bisphosphatase III: fbp (LMOSLCC2479_0838).
  alpha-D-Glucose <=> beta-D-Glucose (R01602, EC 5.1.3.3). Catalysed by aldose 1-epimerase: mro (LMOSLCC2479_2537).
  beta-D-Glucose => beta-D-Glucose 6-phosphate. ATP + beta-D-Glucose <=> ADP + beta-D-Glucose 6-phosphate (R01600, EC 2.7.1.2). Catalysed by glucokinase: glcK.
  alpha-D-Glucose 6-phosphate <=> beta-D-Glucose 6-phosphate (R02739, EC 5.3.1.9). Catalysed by glucose-6-phosphate isomerase: pgi.
  alpha-D-Glucose 6-phosphate <=> beta-D-Fructose 6-phosphate (R02740, EC 5.3.1.9). Catalysed by glucose-6-phosphate isomerase: pgi.
  Pyruvate <=> Phosphoenolpyruvate. ATP + Pyruvate + Orthophosphate <=> AMP + Phosphoenolpyruvate + Diphosphate (R00206, EC 2.7.9.1). Catalysed by pyruvate, orthophosphate dikinase: ppdK (LMOSLCC2479_1931).
  Acetate => Acetyl-CoA. ATP + Acetate + CoA <=> AMP + Diphosphate + Acetyl-CoA (R00235, EC 6.2.1.1). Catalysed by acetyl-CoA synthetase: acsA (LMOSLCC2479_2798).
  (S)-Lactate <=> Pyruvate. (S)-Lactate + NAD+ <=> Pyruvate + NADH + H+ (R00703, EC 1.1.1.27). Catalysed by L-lactate dehydrogenase: ldh-1 (LMOSLCC2479_0210), ldh-2 (LMOSLCC2479_1595), LMOSLCC2479_1730.
  Ethanol <=> Acetaldehyde. Ethanol + NAD+ <=> Acetaldehyde + NADH + H+ (R00754, EC 1.1.1.1). Catalysed by acetaldehyde dehydrogenase / alcohol dehydrogenase: adhE (LMOSLCC2479_1697).
  D-Glucose 1-phosphate <=> alpha-D-Glucose 6-phosphate (R00959, EC 5.4.2.2). Catalysed by phosphoglucomutase: LMOSLCC2479_2536.
  D-Glucose => alpha-D-Glucose 6-phosphate. Protein N(pi)-phospho-L-histidine + D-Glucose <=> Protein histidine + alpha-D-Glucose 6-phosphate (R02738, EC 2.7.1.199). Catalysed by sugar PTS system EIIA component: LMOSLCC2479_1030.
  Salicin => Salicin 6-phosphate. Protein N(pi)-phospho-L-histidine + Salicin <=> Protein histidine + Salicin 6-phosphate (R04394, EC 2.7.1.-). Catalysed by sugar PTS system EIIA component: LMOSLCC2479_1030.
  Salicin 6-phosphate => beta-D-Glucose 6-phosphate. Salicin 6-phosphate + H2O <=> Salicyl alcohol + beta-D-Glucose 6-phosphate (R05134, EC 3.2.1.86). Catalysed by 6-phospho-beta-glucosidase: LMOSLCC2479_0528, LMOSLCC2479_0543; 6-phospho-beta-glucosidase: LMOSLCC2479_0320, LMOSLCC2479_0581, LMOSLCC2479_0748, bglH (LMOSLCC2479_0929), LMOSLCC2479_0018, LMOSLCC2479_0261, LMOSLCC2479_0271, LMOSLCC2479_2839, bglA (LMOSLCC2479_2849).
  Arbutin => Arbutin 6-phosphate. Protein N(pi)-phospho-L-histidine + Arbutin <=> Protein histidine + Arbutin 6-phosphate (R05132, EC 2.7.1.-). Catalysed by sugar PTS system EIIA component: LMOSLCC2479_1030.
  Arbutin 6-phosphate => beta-D-Glucose 6-phosphate. Arbutin 6-phosphate + H2O <=> Hydroquinone + beta-D-Glucose 6-phosphate (R05133, EC 3.2.1.86). Catalysed by 6-phospho-beta-glucosidase: LMOSLCC2479_0528, LMOSLCC2479_0543; 6-phospho-beta-glucosidase: LMOSLCC2479_0320, LMOSLCC2479_0581, LMOSLCC2479_0748, bglH, LMOSLCC2479_0018, LMOSLCC2479_0261, LMOSLCC2479_0271, LMOSLCC2479_2839, bglA.

[Modules complete in this genome]
  Glycolysis, core module involving three-carbon compounds (M00002)
  Glycolysis (Embden-Meyerhof pathway), glucose => pyruvate (M00001)
  Pyruvate oxidation, pyruvate => acetyl-CoA (M00307)
